Ethylbenzene degradation in Lacinutrix sp. (strain 5H-3-7-4)
Subsystem of Path2Models BMID000000141958, a genome-scale metabolic model of Lacinutrix sp. (strain 5H-3-7-4). It holds 1 reaction and 1 gene.
The model assigns no subsystems; reactions are grouped by the KEGG pathway of their KEGG reaction, so a group may be only a fragment of its pathway. Arrows are two-way because the pipeline did not curate directions.

- CoA + 3-oxo-3-phenylpropionyl-CoA <=> acetyl-CoA(4-) + benzoyl-CoA in the intracellular. R05506 (EC 2.3.1.-, 2.3.1.16), encoded by Lacal_1968.